One subsystem of EMBL GEMs Caecibacter massiliensis Marseille P2974, a genome-scale metabolic model of Caecibacter massiliensis Marseille P2974: 22 reactions and 30 genes.
The model file names no subsystems; reactions are grouped by the subsystem or pathway that their identifiers have in BiGG, VMH, KEGG or MetaCyc, so a group may be only a fragment of its pathway.

1. Alcohol dehydrogenase (ethanol, NADP), EC 1.1.1.1, 1.1.1.184, 1.1.1.2
   Ethanol + NADP+ <=> Acetaldehyde + H+ + NADPH  (cytosol)
   Genes: WP_075582423.1

2. Enolase, EC 4.2.1.11
   D-Glycerate 2-phosphate <=> H2O + Phosphoenolpyruvate  (cytosol)
   Genes: WP_075581429.1

3. Pyruvate kinase, EC 2.7.1.40
   ADP + H+ + Phosphoenolpyruvate => ATP + Pyruvate  (cytosol)
   Genes: WP_059076446.1 or WP_075581408.1

4. L-lactate dehydrogenase, EC 1.1.1.27
   L-Lactate + NAD+ <=> H+ + NADH + Pyruvate  (cytosol)
   Genes: WP_059076901.1

5. Phosphoenolpyruvate synthase, EC 2.7.9.2
   ATP + H2O + Pyruvate => AMP + 2 H+ + Phosphoenolpyruvate + Phosphate  (cytosol)
   Genes: WP_075581951.1

6. PEPCK re, EC 4.1.1.32
   GTP + Oxaloacetate => CO2 + GDP + Phosphoenolpyruvate  (cytosol)
   Genes: WP_075582041.1

7. Phosphoglycerate mutase, EC 5.4.2.12
   D-Glycerate 2-phosphate <=> 3-Phospho-D-glycerate  (cytosol)
   Genes: WP_059076029.1 or WP_075581436.1 or WP_075581471.1 or WP_083237114.1

8. Phosphoglycerate kinase, EC 2.7.2.3
   3-Phospho-D-glycerate + ATP <=> 3-Phospho-D-glyceroyl phosphate + ADP  (cytosol)
   Genes: WP_059075589.1

9. Glyceraldehyde-3-phosphate dehydrogenase, EC 1.2.1.59
   Glyceraldehyde 3-phosphate + NAD+ + Phosphate <=> 3-Phospho-D-glyceroyl phosphate + H+ + NADH  (cytosol)
   Genes: WP_059075584.1 or WP_059075586.1

10. Glyceraldehyde-3-phosphate dehydrogenase (NAD(P)+) (phosphorylating), EC 1.2.1.59
   3-Phospho-D-glyceroyl phosphate + H+ + NADPH => Glyceraldehyde 3-phosphate + NADP+ + Phosphate  (cytosol)
   Genes: WP_059075586.1

11. Fructose-bisphosphate aldolase, EC 4.1.2.13
   D-Fructose 1,6-bisphosphate <=> Dihydroxyacetone phosphate + Glyceraldehyde 3-phosphate  (cytosol)
   Genes: WP_059077358.1

12. Triose-phosphate isomerase, EC 5.3.1.1
   Dihydroxyacetone phosphate <=> Glyceraldehyde 3-phosphate  (cytosol)
   Genes: WP_059075589.1 or WP_075581434.1

13. Fructose-bisphosphatase, EC 3.1.3.11
   D-Fructose 1,6-bisphosphate + H2O => D-Fructose 6-phosphate + Phosphate  (cytosol)
   Genes: WP_075581469.1 or WP_075581527.1

14. Phosphofructokinase, EC 2.7.1.11
   ATP + D-Fructose 6-phosphate => ADP + D-Fructose 1,6-bisphosphate + H+  (cytosol)
   Genes: WP_059077069.1 or WP_075582517.1

15. Glucose-6-phosphate isomerase, EC 5.3.1.9
   D-Glucose 6-phosphate <=> D-Fructose 6-phosphate  (cytosol)
   Genes: WP_075582477.1

16. Glucose-6-phosphate phosphatase, EC 3.1.3.9
   D-Glucose 6-phosphate + H2O => D-Glucose + Phosphate  (cytosol)
   Genes: WP_059075549.1 or WP_075581278.1

17. Hexokinase (D-glucose:ATP), EC 2.7.1.2
   ATP + D-Glucose => ADP + D-Glucose 6-phosphate + H+  (cytosol)
   Genes: WP_059076497.1 or WP_075582454.1

18. 1,4-alpha-glucan branching enzyme (glycogen -> bglycogen), EC 2.4.1.18
   Glycogen => Branching glycogen  (cytosol)
   Genes: WP_075581086.1

19. Glycogen debranching enzyme (bglycogen -> glycogen), EC 2.4.1.18
   Branching glycogen => Glycogen  (cytosol)

20. Glycogen phosphorylase
   Glycogen + Phosphate => D-Glucose 1-phosphate  (cytosol)
   Genes: WP_075581086.1 or WP_075581087.1

21. Glucose-1-phosphate adenylyltransferase, EC 2.7.7.27
   ATP + D-Glucose 1-phosphate + H+ => ADPglucose + Diphosphate  (cytosol)
   Genes: WP_059075943.1 or WP_075581088.1

22. Glycogen synthase (ADPGlc), EC 2.4.1.21
   ADPglucose => ADP + Glycogen + H+  (cytosol)
   Genes: WP_059075929.1

Genes: WP_075582423.1, WP_075581429.1, WP_059077358.1, WP_075581469.1, WP_075581527.1, WP_059075549.1, WP_075581278.1, WP_059075584.1, WP_059075586.1, WP_075581086.1, WP_075581087.1, WP_059075929.1, WP_059075943.1, WP_075581088.1, WP_059076497.1, WP_075582454.1, WP_059076901.1, WP_075582041.1, WP_059077069.1, WP_075582517.1, WP_075582477.1, WP_059075589.1, WP_059076029.1, WP_075581436.1, WP_075581471.1, WP_083237114.1, WP_075581951.1, WP_059076446.1, WP_075581408.1, WP_075581434.1

Subsystem: Glycolysis / Gluconeogenesis